Glycosaminoglycan degradation in Aggregatibacter actinomycetemcomitans serotype C (strain D11S-1)
Subsystem of Path2Models BMID000000141906, a genome-scale metabolic model of Aggregatibacter actinomycetemcomitans serotype C (strain D11S-1). It holds 2 reactions and 1 gene.
The model assigns no subsystems; reactions are grouped by the KEGG pathway of their KEGG reaction, so a group may be only a fragment of its pathway. Arrows are two-way because the pipeline did not curate directions.

reaction | equation | compartment | EC | gene rule | PMID
MNXR17571_i: R07809_c | H2O + MNXM9280 <-> N-acetyl-D-galactosamine + MNXM9325 | intracellular | 3.2.1.52 | D11S_0869 | -
MNXR17572_i: R07810_c | H2O + MNXM7904 <-> N-acetyl-D-galactosamine + MNXM9325 | intracellular | 3.2.1.52 | D11S_0869 | -